AGORA2 Streptococcus pneumoniae BS397: genome-scale metabolic model of Streptococcus pneumoniae BS397 (version 2.01)
AGORA2 reconstructs the metabolism of human-associated microbes: drafts from KBase/ModelSEED refined with the DEMETER pipeline (Heinken et al. 2023, PMID 36658342).

The model has 1081 reactions, 931 metabolites and 615 genes. Metabolites by compartment: cytosol 789, extracellular space 142.

Subsystems (reactions, genes):
- Exchange/demand reaction: 156, 108
- Transport, extracellular: 138, 114
- Glycerophospholipid metabolism: 123, 15
- Fatty acid synthesis: 92, 3
- Nucleotide interconversion: 53, 24
- Cell wall biosynthesis: 51, 20
- Glycolysis/gluconeogenesis: 30, 29
- Valine, leucine, and isoleucine metabolism: 22, 13
- Pyrimidine synthesis: 22, 15
- Folate metabolism: 21, 17
- Methionine and cysteine metabolism: 20, 22
- Starch and sucrose metabolism: 19, 7
- Ubiquinone and other terpenoid-quinone biosynthesis: 18, 1
- Peptide metabolism: 18, 2
- Pentose phosphate pathway: 18, 16
- Arginine and proline metabolism: 14, 8
- Aminosugar metabolism: 14, 19
- Pyruvate metabolism: 13, 15
- Glycine, serine, alanine, and threonine metabolism: 12, 10
- Vitamin B12 metabolism: 11, 1
- Purine synthesis: 11, 9
- Phenylalanine metabolism: 11, 12
- NAD metabolism: 11, 9
- Galactose metabolism: 10, 14
- CoA synthesis: 9, 8
- Alanine and aspartate metabolism: 9, 9
- Terpenoid backbone biosynthesis: 9, 1
- Thiamine metabolism: 9, 12
- Lysine metabolism: 8, 8
- Tryptophan metabolism: 8, 11
- Plant polysaccharide degradation: 8, 1
- Purine catabolism: 7, 6
- Heme synthesis: 7, 2
- Pyrimidine catabolism: 7, 7
- Pentose and glucuronate interconversions: 6, 4
- Glutamate metabolism: 6, 5
- Glutathione metabolism: 5, 3
- Drug metabolism: 5, 4
- Squalene and cholesterol synthesis: 5, 5
- Fructose and mannose metabolism: 5, 5
- Vitamin B6 metabolism: 4, 5
- Nucleotide salvage pathway: 4, 4
- Reactions with no subsystem: 4, 5
- Vitamin B2 metabolism: 4, 4
- Urea cycle: 4, 1
- Tetrahydrobiopterin metabolism: 3, 2
- Cholesterol metabolism: 3, 2
- Hyaluronan metabolism: 3, 0
- Inositol phosphate metabolism: 3, 1
- Tyrosine metabolism: 3, 4
- Butanoate metabolism: 2, 5
- Fatty acid oxidation: 2, 3
- Citric acid cycle: 2, 0
- tRNA Charging: 2, 1
- Propanoate metabolism: 2, 3
- ROS detoxification: 2, 2
- Benzoate degradation: 1, 1
- Ascorbate and aldarate metabolism: 1, 1
- Biotin metabolism: 1, 3
- Lipopolysaccharide biosynthesis: 1, 1
- Miscellaneous: 1, 1
- Biosynthesis of siderophore group nonribosomal peptides: 1, 1
- Glyoxylate and dicarboxylate metabolism: 1, 1
- Oxidative phosphorylation: 1, 1
- Lipoate metabolism: 1, 1
- Others: 1, 2
- Sulfur metabolism: 1, 2
- Methane metabolism: 1, 0
- Unassigned: 1, 3